Cardiolipin Biosynthesis CL(a-13:0/22:0/i-22:0/25:0) (SMP0253278)

Organism: Homo sapiens
Category: Metabolite Pathway / Metabolic

Description
Cardiolipin (CL) is an important component of the inner mitochondrial membrane where it constitutes about 20% of the total lipid composition. It is essential for the optimal function of numerous enzymes that are involved in mitochondrial energy metabolism (Wikipedia). Cardiolipin biosynthesis occurs mainly in the mitochondria, but there also exists an alternative synthesis route for CDP-diacylglycerol that takes place in the endoplasmic reticulum. This second route may supplement this pathway. All membrane-localized enzymes are coloured dark green in the image. First, dihydroxyacetone phosphate (or glycerone phosphate) from glycolysis is used by the cytosolic enzyme glycerol-3-phosphate dehydrogenase [NAD(+)] to synthesize sn-glycerol 3-phosphate. Second, the mitochondrial outer membrane enzyme glycerol-3-phosphate acyltransferase esterifies an acyl-group to the sn-1 position of sn-glycerol 3-phosphate to form 1-acyl-sn-glycerol 3-phosphate (lysophosphatidic acid or LPA). Third, the enzyme 1-acyl-sn-glycerol-3-phosphate acyltransferase converts LPA into phosphatidic acid (PA or 1,2-diacyl-sn-glycerol 3-phosphate) by esterifying an acyl-group to the sn-2 position of the glycerol backbone. PA is then transferred to the inner mitochondrial membrane to continue cardiolipin synthesis. Fourth, magnesium-dependent phosphatidate cytidylyltransferase catalyzes the conversion of PA into CDP-diacylglycerol. Fifth, CDP-diacylglycerol--glycerol-3-phosphate 3-phosphatidyltransferase synthesizes phosphatidylglycerophosphate (PGP). Sixth, phosphatidylglycerophosphatase and protein-tyrosine phosphatase dephosphorylates PGP to form phosphatidylglycerol (PG). Last, cardiolipin synthase catalyzes the synthesis of cardiolipin by transferring a phosphatidyl group from a second CDP-diacylglycerol to PG. It requires a divalent metal cation cofactor.

Proteins
Glycerol-3-phosphate dehydrogenase [NAD(+)], cytoplasmic (GPD1, P21695); 1-Acyl-sn-glycerol-3-phosphate acyltransferase epsilon (AGPAT5, Q9NUQ2); Phosphatidate cytidylyltransferase 2 (CDS2, O95674); CDP-diacylglycerol--glycerol-3-phosphate 3-phosphatidyltransferase, mitochondrial (PGS1, Q32NB8); Phosphatidylglycerophosphatase and protein-tyrosine phosphatase 1 (PTPMT1, Q8WUK0); Cardiolipin synthase (CRLS1, Q9UJA2); Glycerol-3-phosphate acyltransferase

Genes in the diagram
GPAM

Metabolites
Anteisotridecanoyl-CoA; Coenzyme A; Cytidine monophosphate; Cytidine triphosphate; Dihydroxyacetone phosphate; Docosanoyl-CoA; Glycerol 3-phosphate; Hydrogen Ion; LysoPA(a-13:0/0:0); NAD; NADH; PG(16:0/16:0); Phosphate; Pyrophosphate; Water

Reactions among these elements
1. Dihydroxyacetone phosphate + NADH => Glycerol 3-phosphate + NAD; enzyme: Glycerol-3-phosphate dehydrogenase [NAD(+)], cytoplasmic (GPD1)
2. Anteisotridecanoyl-CoA + Glycerol 3-phosphate => Coenzyme A + LysoPA(a-13:0/0:0); enzyme: Glycerol-3-phosphate acyltransferase (GPAM)

References
PMID 16678169, PMID 21173190, PMID 22409430, PMID 16460752, PMID 24549054, PMID 7772607, PMID 14702039, PMID 17974005